A KEGG organism pathway
Organism: Phyllobacterium zundukense (Prokaryotes > Bacteria > Alphaproteobacteria > Phyllobacterium) (part 2 of 3)
Genes are placed on KEGG's reference pathway by orthology. The organism may not use every step.

Further reactions
- 3-Hydroxypropionyl-CoA <=> Propenoyl-CoA. 3-Hydroxypropionyl-CoA <=> Propenoyl-CoA + H2O (R03045, EC 4.2.1.17). Catalysed by enoyl-CoA hydratase: BLM14_15510; 3-hydroxyacyl-CoA dehydrogenase / enoyl-CoA hydratase / 3-hydroxybutyryl-CoA epimerase: BLM14_15070.
- (3S)-Citramalyl-CoA <=> Acetyl-CoA + Pyruvate (R00237, EC 4.1.3.25). Catalysed by malyl-CoA/(S)-citramalyl-CoA lyase: BLM14_27150.
- Catechol <=> 2-Hydroxymuconate semialdehyde. Catechol + Oxygen <=> 2-Hydroxymuconate semialdehyde (R00816, EC 1.13.11.2). Catalysed by catechol 2,3-dioxygenase: BLM14_06620.
- 2-Hydroxymuconate <=> gamma-Oxalocrotonate (R03966, EC 5.3.2.6). Catalysed by 4-oxalocrotonate tautomerase: BLM14_00550, BLM14_27510.
- 4-Methylcatechol <=> 2-Hydroxy-5-methyl-cis,cis-muconic semialdehyde. 4-Methylcatechol + Oxygen <=> 2-Hydroxy-5-methyl-cis,cis-muconic semialdehyde (R05295, EC 1.13.11.2). Catalysed by catechol 2,3-dioxygenase: BLM14_06620.
- 2-Hydroxy-5-methyl-cis,cis-muconate <=> 2-Oxo-5-methyl-cis-muconate (R05389, EC 5.3.2.6). Catalysed by 4-oxalocrotonate tautomerase: BLM14_00550, BLM14_27510.
- Oxaloacetate + Acetyl-CoA <=> Citrate. Citrate + CoA <=> Acetyl-CoA + H2O + Oxaloacetate (R00351, EC 2.3.3.1). Catalysed by citrate synthase: BLM14_08270.
- Isocitrate <=> Oxalosuccinate. Isocitrate + NADP+ <=> Oxalosuccinate + NADPH + H+ (R01899, EC 1.1.1.42). Catalysed by isocitrate dehydrogenase: BLM14_06435.
- Oxalosuccinate <=> 2-Oxoglutarate. Oxalosuccinate <=> 2-Oxoglutarate + CO2 (R00268, EC 1.1.1.42). Catalysed by isocitrate dehydrogenase: BLM14_06435.
- 2-Oxoglutarate <=> L-Glutamate. L-Glutamate + NADP+ + H2O <=> 2-Oxoglutarate + Ammonia + NADPH + H+ (R00248, EC 1.4.1.13). Catalysed by glutamate synthase (NADPH) large chain: BLM14_02925; glutamate synthase (NADPH) small chain: gltD (BLM14_02930).
- L-Pipecolate <=> (S)-2,3,4,5-Tetrahydropyridine-2-carboxylate. (S)-2,3,4,5-Tetrahydropyridine-2-carboxylate <=> L-Pipecolate (R08414). Catalysed by L-pipecolate oxidase: BLM14_15965.
- L-2-Aminoadipate 6-semialdehyde <=> L-2-Aminoadipate (R13037). Catalysed by L-aminoadipate-semialdehyde dehydrogenase: BLM14_15980.
- 2-Oxoadipate <=> (R)-2-Hydroxyglutarate. 2-Oxoadipate + Oxygen <=> (R)-2-Hydroxyglutarate + CO2 (R13011, EC 1.13.11.93). Catalysed by 2-oxoadipate dioxygenase/decarboxylase: BLM14_15975.
- trans-Cinnamate <=> cis-3-(3-Carboxyethenyl)-3,5-cyclohexadiene-1,2-diol. trans-Cinnamate + Oxygen + NADH + H+ <=> cis-3-(3-Carboxyethenyl)-3,5-cyclohexadiene-1,2-diol + NAD+ (R06783, EC 1.14.12.19). Catalysed by 3-phenylpropionate/trans-cinnamate dioxygenase ferredoxin reductase component: BLM14_03310, BLM14_26220; 3-phenylpropionate/trans-cinnamate dioxygenase ferredoxin component: BLM14_03315, BLM14_26215.
- CO2 <=> Formylmethanofuran. Formylmethanofuran + 2 Oxidized ferredoxin + H2O <=> Methanofuran + 2 Reduced ferredoxin + CO2 + 2 H+ (R03015, EC 1.2.7.12). Catalysed by formylmethanofuran dehydrogenase subunit A: BLM14_23760; formylmethanofuran dehydrogenase subunit B: BLM14_23765; formylmethanofuran dehydrogenase subunit C: BLM14_23750.
- Formylmethanofuran <=> 5-Formyl-5,6,7,8-tetrahydromethanopterin. Formylmethanofuran + 5,6,7,8-Tetrahydromethanopterin <=> Methanofuran + 5-Formyl-5,6,7,8-tetrahydromethanopterin (R03390, EC 2.3.1.101). Catalysed by formylmethanofuran--tetrahydromethanopterin N-formyltransferase: BLM14_23755.
- 5-Formyl-5,6,7,8-tetrahydromethanopterin <=> 5,10-Methenyltetrahydromethanopterin. 5,10-Methenyltetrahydromethanopterin + H2O <=> 5-Formyl-5,6,7,8-tetrahydromethanopterin + H+ (R03464, EC 3.5.4.27). Catalysed by methenyltetrahydromethanopterin cyclohydrolase: BLM14_23790.
- Acetate <=> Acetyl-CoA. ATP + Acetate + CoA <=> AMP + Diphosphate + Acetyl-CoA (R00235, EC 6.2.1.1). Catalysed by acetyl-CoA synthetase: BLM14_00170.
- Formate + Tetrahydrofolate <=> 10-Formyltetrahydrofolate. Tetrahydrofolate + Formate + ATP <=> ADP + Orthophosphate + 10-Formyltetrahydrofolate (R00943, EC 6.3.4.3). Catalysed by formate--tetrahydrofolate ligase: BLM14_03835.
- 10-Formyltetrahydrofolate <=> 5,10-Methenyltetrahydrofolate. 5,10-Methenyltetrahydrofolate + H2O <=> 10-Formyltetrahydrofolate + H+ (R01655, EC 3.5.4.9). Catalysed by methylenetetrahydrofolate dehydrogenase (NADP+) / methenyltetrahydrofolate cyclohydrolase: BLM14_14385, BLM14_27225.
- 5,10-Methenyltetrahydrofolate <=> 5,10-Methylenetetrahydrofolate. 5,10-Methylenetetrahydrofolate + NADP+ <=> 5,10-Methenyltetrahydrofolate + NADPH (R01220, EC 1.5.1.5). Catalysed by methylenetetrahydrofolate dehydrogenase (NADP+) / methenyltetrahydrofolate cyclohydrolase: BLM14_14385, BLM14_27225.
- 5,10-Methylenetetrahydrofolate <=> 5-Methyltetrahydrofolate. 5-Methyltetrahydrofolate + NAD+ <=> 5,10-Methylenetetrahydrofolate + NADH + H+ (R07168, EC 1.5.1.54). Catalysed by methylenetetrahydrofolate reductase (NADH): BLM14_04700, BLM14_05415.
- 5-Aminopentanal <=> 5-Aminopentanoate. 5-Aminopentanal + NAD+ + H2O <=> 5-Aminopentanoate + NADH + H+ (R12215, EC 1.2.1.19). Catalysed by aminobutyraldehyde dehydrogenase: BLM14_23570.
- (2R)-3-Sulfolactate <=> 3-Sulfopyruvate. (2R)-3-Sulfolactate + NAD+ <=> 3-Sulfopyruvate + NADH + H+ (R07136, EC 1.1.1.37). Catalysed by malate dehydrogenase: BLM14_19195.
- D-Galactonate <=> 2-Dehydro-3-deoxy-D-galactonate. D-Galactonate <=> 2-Dehydro-3-deoxy-D-galactonate + H2O (R03033, EC 4.2.1.6). Catalysed by galactonate dehydratase: BLM14_04155.
- L-Aspartate <=> 4-Phospho-L-aspartate. ATP + L-Aspartate <=> ADP + 4-Phospho-L-aspartate (R00480, EC 2.7.2.4). Catalysed by aspartate kinase: BLM14_02495.
- 4-Phospho-L-aspartate <=> L-Aspartate 4-semialdehyde. L-Aspartate 4-semialdehyde + Orthophosphate + NADP+ <=> 4-Phospho-L-aspartate + NADPH + H+ (R02291, EC 1.2.1.11). Catalysed by aspartate-semialdehyde dehydrogenase: BLM14_19005.
- L-Aspartate 4-semialdehyde <=> L-2,4-Diaminobutanoate. L-Glutamate + L-Aspartate 4-semialdehyde <=> 2-Oxoglutarate + L-2,4-Diaminobutanoate (R06977, EC 2.6.1.76). Catalysed by L-2,4-diaminobutyrate transaminase: BLM14_27105.
- Trimethylamine <=> 2-(Methylthio)ethanesulfonate. Trimethylamine + Coenzyme M <=> 2-(Methylthio)ethanesulfonate + Dimethylamine (R09124, EC 2.1.1.250). Catalysed by trimethylamine---corrinoid protein Co-methyltransferase: BLM14_01955, BLM14_05450, BLM14_05490, BLM14_26690.
- 3-Oxopropanoate <=> Acetyl-CoA. 3-Oxopropanoate + CoA + NAD+ <=> Acetyl-CoA + CO2 + NADH + H+ (R00705, EC 1.2.1.18, 1.2.1.27). Catalysed by malonate-semialdehyde dehydrogenase (acetylating) / methylmalonate-semialdehyde dehydrogenase: BLM14_00645.
- 3-Oxopropanoate <=> Acetyl-CoA. 3-Oxopropanoate + CoA + NADP+ <=> Acetyl-CoA + CO2 + NADPH + H+ (R00706, EC 1.2.1.18). Catalysed by malonate-semialdehyde dehydrogenase (acetylating) / methylmalonate-semialdehyde dehydrogenase: BLM14_00645.
- D-Fructose 6-phosphate <=> D-Fructose 1,6-bisphosphate. ATP + D-Fructose 6-phosphate <=> ADP + D-Fructose 1,6-bisphosphate (R00756, EC 2.7.1.11). Catalysed by ATP-dependent phosphofructokinase / diphosphate-dependent phosphofructokinase: BLM14_27935.
- Oxaloacetate <=> Phosphoenolpyruvate. ATP + Oxaloacetate <=> ADP + Phosphoenolpyruvate + CO2 (R00341, EC 4.1.1.49). Catalysed by phosphoenolpyruvate carboxykinase (ATP): BLM14_18755.
- Methanol <=> Formaldehyde. Methanol + 2 Ferricytochrome cL <=> Formaldehyde + 2 Ferrocytochrome cL + 2 H+ (R01146, EC 1.1.2.10). Catalysed by lanthanide-dependent methanol dehydrogenase: BLM14_23910.
- Thiosulfate <=> Sulfate. Thiosulfate + 5 H2O + 8 Ferricytochrome c <=> 2 Sulfate + 8 Ferrocytochrome c + 10 H+ (R10151). Catalysed by sulfur-oxidizing protein SoxY: BLM14_19730, BLM14_23920; sulfur-oxidizing protein SoxZ: BLM14_19725.
- Hydrogen sulfide <=> Sulfur. Hydrogen sulfide + 2 Ferricytochrome c <=> Sulfur + 2 Ferrocytochrome c + 2 H+ (R09499, EC 1.8.2.3). Catalysed by sulfide dehydrogenase [flavocytochrome c] flavoprotein chain: BLM14_19715.
- (Z)-But-2-ene-1,2,3-tricarboxylate <=> (2S,3R)-3-Hydroxybutane-1,2,3-tricarboxylate. (2S,3R)-3-Hydroxybutane-1,2,3-tricarboxylate <=> (Z)-But-2-ene-1,2,3-tricarboxylate + H2O (R04425, EC 4.2.1.99). Catalysed by aconitate hydratase A / 2-methylisocitrate dehydratase: BLM14_19120.
- Acetaldehyde <=> Acetate. Acetaldehyde + NAD+ + H2O <=> Acetate + NADH + H+ (R00710, EC 1.2.1.3). Catalysed by aldehyde dehydrogenase (NAD+): BLM14_07945, BLM14_08100, BLM14_14350, BLM14_20655, BLM14_23400.
- Acetaldehyde <=> Acetate. Acetaldehyde + NADP+ + H2O <=> Acetate + NADPH + H+ (R00711, EC 1.2.1.-). Catalysed by aldehyde dehydrogenase: BLM14_08520, BLM14_25745.
- Glycolate <=> Glyoxylate. Glycolate + NADP+ <=> Glyoxylate + NADPH + H+ (R00465, EC 1.1.1.79). Catalysed by glyoxylate/hydroxypyruvate reductase: BLM14_15410, BLM14_20645, BLM14_29335.
- Glycolate <=> Glyoxylate. Glycolate + Oxygen <=> Glyoxylate + Hydrogen peroxide (R00475, EC 1.1.3.15). Catalysed by glycolate dehydrogenase FAD-linked subunit: BLM14_14105; glycolate dehydrogenase FAD-binding subunit: BLM14_14100; glycolate dehydrogenase iron-sulfur subunit: BLM14_14095.
- Glycolate <=> Glyoxylate. Glycolate + Acceptor <=> Glyoxylate + Reduced acceptor (R00476, EC 1.1.99.14). Catalysed by glycolate dehydrogenase FAD-linked subunit: BLM14_14105; glycolate dehydrogenase FAD-binding subunit: BLM14_14100; glycolate dehydrogenase iron-sulfur subunit: BLM14_14095.
- Glycolate <=> Glyoxylate. Glycolate + NAD+ <=> Glyoxylate + NADH + H+ (R00717, EC 1.1.1.26). Catalysed by glyoxylate reductase: BLM14_15660.
- Fumarate + Acetoacetate <=> 4-Fumarylacetoacetate. Acetoacetate + Fumarate <=> 4-Fumarylacetoacetate + H2O (R01364, EC 3.7.1.2). Catalysed by fumarylacetoacetate (FAA) hydrolase: BLM14_28995.
- (S)-Malate <=> Glyoxylate. (S)-Malate + CoA <=> Acetyl-CoA + H2O + Glyoxylate (R00472, EC 2.3.3.9). Catalysed by malate synthase: BLM14_15835.
- Pyruvate <=> Phosphoenolpyruvate. ATP + Pyruvate <=> ADP + Phosphoenolpyruvate (R00200, EC 2.7.1.40). Catalysed by pyruvate kinase: BLM14_00990.
- Phosphoenolpyruvate <=> 3-Phosphonopyruvate (R00661, EC 5.4.2.9). Catalysed by phosphoenolpyruvate phosphomutase: BLM14_26360.
- Phosphonoacetate <=> Acetate. Phosphonoacetate + H2O <=> Acetate + Orthophosphate (R00318, EC 3.11.1.2). Catalysed by phosphonoacetate hydrolase: BLM14_26045.
- Pyruvate <=> Acetyl-CoA. Pyruvate + CoA + NAD+ <=> Acetyl-CoA + CO2 + NADH + H+ (R00209, EC 1.2.1.104). Catalysed by pyruvate dehydrogenase E1 component subunit alpha: BLM14_08400; pyruvate dehydrogenase E1 component subunit beta: BLM14_08405; dihydrolipoyl dehydrogenase: BLM14_07855, BLM14_08420, BLM14_19235; pyruvate dehydrogenase E2 component (dihydrolipoyllysine-residue acetyltransferase): BLM14_08410.
- Pyruvate + Succinate semialdehyde <=> 2,4-Dihydroxyhept-2-enedioate. Succinate semialdehyde + Pyruvate <=> 2,4-Dihydroxyhept-2-enedioate (R01647, EC 4.1.2.52). Catalysed by 4-hydroxy-2-oxoheptanedioate aldolase: BLM14_06585.
- Succinate semialdehyde <=> Succinate. Succinate semialdehyde + NAD+ + H2O <=> Succinate + NADH + H+ (R00713, EC 1.2.1.16). Catalysed by succinate-semialdehyde dehydrogenase / glutarate-semialdehyde dehydrogenase: gabD, BLM14_21655.
- Succinate semialdehyde <=> Succinate. Succinate semialdehyde + NADP+ + H2O <=> Succinate + NADPH + H+ (R00714, EC 1.2.1.16, 1.2.1.79). Catalysed by succinate-semialdehyde dehydrogenase / glutarate-semialdehyde dehydrogenase: gabD, BLM14_21655.
- (S)-3-Hydroxybutanoyl-CoA <=> Acetoacetyl-CoA. (S)-3-Hydroxybutanoyl-CoA + NADP+ <=> Acetoacetyl-CoA + NADPH + H+ (R01976, EC 1.1.1.157). Catalysed by 3-hydroxybutyryl-CoA dehydrogenase: BLM14_02255.
- 4-Methylcatechol <=> 3-Methyl-cis,cis-hexadienedioate. 4-Methylcatechol + Oxygen <=> 3-Methyl-cis,cis-hexadienedioate (R05299, EC 1.13.11.1). Catalysed by catechol 1,2-dioxygenase: BLM14_21540.
- 3-Methyl-cis,cis-hexadienedioate <=> 3-Methylmuconolactone (R09229, EC 5.5.1.1). Catalysed by muconate cycloisomerase: BLM14_21550, BLM14_26905, BLM14_27465.
- L-Glutamate <=> L-Glutamine. 2 L-Glutamate + NADP+ <=> L-Glutamine + 2-Oxoglutarate + NADPH + H+ (R00114, EC 1.4.1.13). Catalysed by glutamate synthase (NADPH) large chain: BLM14_02925; glutamate synthase (NADPH) small chain: gltD.
- L-Glutamate <=> 2-Oxoglutarate. L-Glutamate + NAD+ + H2O <=> 2-Oxoglutarate + Ammonia + NADH + H+ (R00243, EC 1.4.1.2). Catalysed by glutamate dehydrogenase: BLM14_00125.
- 2-Oxoglutarate <=> Succinyl-CoA. 2-Oxoglutarate + CoA + NAD+ <=> Succinyl-CoA + CO2 + NADH + H+ (R08549, EC 1.2.1.105). Catalysed by 2-oxoglutarate dehydrogenase E1 component: BLM14_19210; dihydrolipoyl dehydrogenase: BLM14_07855, BLM14_08420, BLM14_19235; 2-oxoglutarate dehydrogenase E2 component (dihydrolipoamide succinyltransferase): BLM14_19215.
- 4-Aminobutanoate <=> Succinate semialdehyde. 4-Aminobutanoate + 2-Oxoglutarate <=> Succinate semialdehyde + L-Glutamate (R01648, EC 2.6.1.19). Catalysed by 4-aminobutyrate aminotransferase / (S)-3-amino-2-methylpropionate transaminase / 5-aminovalerate transaminase: BLM14_26820.
- 4-Aminobutanoate <=> Succinate semialdehyde. 4-Aminobutanoate + Pyruvate <=> Succinate semialdehyde + L-Alanine (R10178, EC 2.6.1.96). Catalysed by 4-aminobutyrate---pyruvate transaminase: BLM14_13005, BLM14_29360.
- L-Glutamate <=> L-Glutamyl-tRNA(Glu). tRNA(Glu) + L-Glutamate + ATP <=> L-Glutamyl-tRNA(Glu) + Diphosphate + AMP (R05578, EC 6.1.1.17). Catalysed by glutamyl-tRNA synthetase: BLM14_06210, BLM14_08275.
- (S)-4-Amino-5-oxopentanoate <=> 5-Aminolevulinate. 5-Aminolevulinate <=> (S)-4-Amino-5-oxopentanoate (R02272, EC 5.4.3.8). Catalysed by glutamate-1-semialdehyde 2,1-aminomutase: BLM14_22095, BLM14_25625, BLM14_27660.
- 5-Aminolevulinate <=> Porphobilinogen. 2 5-Aminolevulinate <=> Porphobilinogen + 2 H2O (R00036, EC 4.2.1.24). Catalysed by porphobilinogen synthase: BLM14_10900.
- Porphobilinogen <=> Hydroxymethylbilane. 4 Porphobilinogen + H2O <=> Hydroxymethylbilane + 4 Ammonia (R00084, EC 2.5.1.61). Catalysed by hydroxymethylbilane synthase: BLM14_19425.
- Hydroxymethylbilane <=> Uroporphyrinogen III. Hydroxymethylbilane <=> Uroporphyrinogen III + H2O (R03165, EC 4.2.1.75). Catalysed by uroporphyrinogen-III synthase: BLM14_19430.
- Uroporphyrinogen III <=> Precorrin 2. 2 S-Adenosyl-L-methionine + Uroporphyrinogen III <=> 2 S-Adenosyl-L-homocysteine + Precorrin 2 (R03194, EC 2.1.1.107). Catalysed by uroporphyrin-III C-methyltransferase / precorrin-2 dehydrogenase / sirohydrochlorin ferrochelatase: BLM14_17930, BLM14_28035; uroporphyrin-III C-methyltransferase: BLM14_05590.
- Precorrin 2 <=> Sirohydrochlorin. Precorrin 2 + NAD+ <=> Sirohydrochlorin + NADH + H+ (R03947, EC 1.3.1.76). Catalysed by uroporphyrin-III C-methyltransferase / precorrin-2 dehydrogenase / sirohydrochlorin ferrochelatase: BLM14_17930, BLM14_28035.
- Isocitrate <=> Glyoxylate. Isocitrate <=> Succinate + Glyoxylate (R00479, EC 4.1.3.1). Catalysed by isocitrate/methylisocitrate lyase: BLM14_14285.
- 3-Phospho-D-glycerate <=> 3-Phosphonooxypyruvate. 3-Phospho-D-glycerate + NAD+ <=> 3-Phosphonooxypyruvate + NADH + H+ (R01513, EC 1.1.1.95). Catalysed by D-3-phosphoglycerate dehydrogenase / 2-oxoglutarate reductase: BLM14_01660, BLM14_13470, BLM14_20565.
- Glycerone phosphate <=> Methylglyoxal. Glycerone phosphate <=> Methylglyoxal + Orthophosphate (R01016, EC 4.2.3.3). Catalysed by methylglyoxal synthase: BLM14_18190.
- D-Fructose 6-phosphate <=> D-Fructose 1,6-bisphosphate. Diphosphate + D-Fructose 6-phosphate <=> Orthophosphate + D-Fructose 1,6-bisphosphate (R00764, EC 2.7.1.90). Catalysed by ATP-dependent phosphofructokinase / diphosphate-dependent phosphofructokinase: BLM14_27935.
- D-Ribose 5-phosphate <=> 5-Phospho-alpha-D-ribose 1-diphosphate. ATP + D-Ribose 5-phosphate <=> AMP + 5-Phospho-alpha-D-ribose 1-diphosphate (R01049, EC 2.7.6.1). Catalysed by ribose-phosphate pyrophosphokinase: BLM14_04005.
- L-Lysine <=> N6-Hydroxy-L-lysine. L-Lysine + Oxygen + NADPH + H+ <=> N6-Hydroxy-L-lysine + NADP+ + H2O (R00448, EC 1.14.13.59). Catalysed by lysine N6-hydroxylase: BLM14_29930.
- N6-Hydroxy-L-lysine <=> N6-Acetyl-N6-hydroxy-L-lysine. Acetyl-CoA + N6-Hydroxy-L-lysine <=> CoA + N6-Acetyl-N6-hydroxy-L-lysine (R03168, EC 2.3.1.102). Catalysed by acetyl CoA:N6-hydroxylysine acetyl transferase: BLM14_29915.
- D-Lysine <=> 6-Amino-2-oxohexanoate. D-Lysine + 2-Oxo acid <=> 6-Amino-2-oxohexanoate + D-Amino acid (R02851, EC 2.6.1.21). Catalysed by D-alanine transaminase: BLM14_08580, BLM14_26365.
- L-Serine <=> O-Acetyl-L-serine. L-Serine + Acetyl-CoA <=> O-Acetyl-L-serine + CoA (R00586, EC 2.3.1.30). Catalysed by serine O-acetyltransferase: BLM14_10090, BLM14_11965.
- Hydrogen sulfide + O-Acetyl-L-serine <=> Acetate + L-Cysteine. O-Acetyl-L-serine + Hydrogen sulfide <=> L-Cysteine + Acetate (R00897, EC 2.5.1.47). Catalysed by cysteine synthase: BLM14_06345, BLM14_06920.
- L-Serine <=> 5,10-Methylenetetrahydromethanopterin. L-Serine + 5,6,7,8-Tetrahydromethanopterin <=> 5,10-Methylenetetrahydromethanopterin + Glycine + H2O (R09099, EC 2.1.2.1). Catalysed by glycine hydroxymethyltransferase: glyA.
- 5,10-Methylenetetrahydromethanopterin <=> 5,10-Methenyltetrahydromethanopterin. 5,10-Methylenetetrahydromethanopterin + NADP+ <=> 5,10-Methenyltetrahydromethanopterin + NADPH (R08059, EC 1.5.1.-). Catalysed by methylene-tetrahydromethanopterin dehydrogenase: BLM14_23780.
- 2-Phospho-D-glycerate <=> 3-Phospho-D-glycerate (R01518, EC 5.4.2.11). Catalysed by 2,3-bisphosphoglycerate-dependent phosphoglycerate mutase: BLM14_18210.
- alpha-D-Glucose 6-phosphate <=> beta-D-Fructose 6-phosphate (R02740, EC 5.3.1.9). Catalysed by glucose-6-phosphate isomerase: BLM14_16935.
- Toluate <=> cis-1,2-Dihydroxy-4-methylcyclohexa-3,5-diene-1-carboxylate. Toluate + Oxygen + NADPH + H+ <=> cis-1,2-Dihydroxy-4-methylcyclohexa-3,5-diene-1-carboxylate + NADP+ (R05291, EC 1.14.12.-). Catalysed by benzoate/toluate 1,2-dioxygenase subunit alpha: BLM14_21535; benzoate/toluate 1,2-dioxygenase subunit beta: BLM14_21530; benzoate/toluate 1,2-dioxygenase reductase component: BLM14_21525.
- cis-1,2-Dihydroxy-4-methylcyclohexa-3,5-diene-1-carboxylate <=> 4-Methylcatechol. cis-1,2-Dihydroxy-4-methylcyclohexa-3,5-diene-1-carboxylate + NADP+ <=> 4-Methylcatechol + CO2 + NADPH + H+ (R05293, EC 1.3.1.67). Catalysed by dihydroxycyclohexadiene carboxylate dehydrogenase: benD.
- Homogentisate <=> 4-Maleylacetoacetate. Homogentisate + Oxygen <=> 4-Maleylacetoacetate (R02519, EC 1.13.11.5). Catalysed by homogentisate 1,2-dioxygenase: BLM14_28990.
- 4-Maleylacetoacetate <=> 4-Fumarylacetoacetate (R03181, EC 5.2.1.2). Catalysed by maleylacetoacetate isomerase: BLM14_29000.
- 3-Fumarylpyruvate <=> Fumarate + Pyruvate. 3-Fumarylpyruvate + H2O <=> Fumarate + Pyruvate (R01085, EC 3.7.1.20). Catalysed by fumarylpyruvate hydrolase: BLM14_06700.
- 3,4-Dihydroxybenzoate <=> 3-Carboxy-cis,cis-muconate. 3,4-Dihydroxybenzoate + Oxygen <=> 3-Carboxy-cis,cis-muconate (R01631, EC 1.13.11.3). Catalysed by protocatechuate 3,4-dioxygenase, alpha subunit: BLM14_23165; protocatechuate 3,4-dioxygenase, beta subunit: BLM14_23170.
- Formate <=> CO2. Formate + NAD+ <=> H+ + CO2 + NADH (R00519, EC 1.17.1.9). Catalysed by formate dehydrogenase: BLM14_11910; formate dehydrogenase major subunit: BLM14_13750; formate dehydrogenase iron-sulfur subunit: BLM14_13755; formate dehydrogenase subunit delta: BLM14_13740; formate dehydrogenase subunit gamma: BLM14_13760.
- 4-Hydroxybenzoate <=> 3,4-Dihydroxybenzoate. 4-Hydroxybenzoate + Oxygen + NADPH + H+ <=> 3,4-Dihydroxybenzoate + NADP+ + H2O (R01298, EC 1.14.13.2). Catalysed by p-hydroxybenzoate 3-monooxygenase: BLM14_23190.
- Benzoate <=> (1R,6S)-1,6-Dihydroxycyclohexa-2,4-diene-1-carboxylate. Benzoate + NADPH + H+ + Oxygen <=> (1R,6S)-1,6-Dihydroxycyclohexa-2,4-diene-1-carboxylate + NADP+ (R05622, EC 1.14.12.10). Catalysed by benzoate/toluate 1,2-dioxygenase subunit alpha: BLM14_21535; benzoate/toluate 1,2-dioxygenase subunit beta: BLM14_21530; benzoate/toluate 1,2-dioxygenase reductase component: BLM14_21525.
- 2,3-Dihydroxytoluene <=> 2-Hydroxy-6-keto-2,4-heptadienoate. 2,3-Dihydroxytoluene + Oxygen <=> 2-Hydroxy-6-keto-2,4-heptadienoate (R04089, EC 1.13.11.2). Catalysed by catechol 2,3-dioxygenase: BLM14_06620.
- Formylmethanofuran <=> Formate. Formylmethanofuran + H2O <=> Formate + Methanofuran (R08060, EC 1.2.7.12). Catalysed by formylmethanofuran dehydrogenase subunit A: BLM14_23760; formylmethanofuran dehydrogenase subunit B: BLM14_23765; formylmethanofuran dehydrogenase subunit C: BLM14_23750.
- S-(Hydroxymethyl)glutathione <=> S-Formylglutathione. S-(Hydroxymethyl)glutathione + NAD+ <=> S-Formylglutathione + NADH + H+ (R06983, EC 1.1.1.284). Catalysed by S-(hydroxymethyl)glutathione dehydrogenase / alcohol dehydrogenase: BLM14_16475.
- S-Formylglutathione <=> Formate. S-Formylglutathione + H2O <=> Formate + Glutathione (R00527, EC 3.1.2.12). Catalysed by S-formylglutathione hydrolase: BLM14_16460.
- Formaldehyde <=> 5,10-Methylenetetrahydromethanopterin. 5,6,7,8-Tetrahydromethanopterin + Formaldehyde <=> 5,10-Methylenetetrahydromethanopterin + H2O (R08058, EC 4.2.1.147). Catalysed by 5,6,7,8-tetrahydromethanopterin hydro-lyase: BLM14_23805, BLM14_29225.
- Methylamine <=> N-Methyl-L-glutamate. Methylamine + L-Glutamate <=> Ammonia + N-Methyl-L-glutamate (R01586, EC 2.1.1.21). Catalysed by methylamine---glutamate N-methyltransferase subunit A: BLM14_24680; methylamine---glutamate N-methyltransferase subunit B: BLM14_24675; methylamine---glutamate N-methyltransferase subunit C: BLM14_24670.
- N-Methyl-L-glutamate <=> Formaldehyde. N-Methyl-L-glutamate + Acceptor + H2O <=> L-Glutamate + Formaldehyde + Reduced acceptor (R00609, EC 1.5.99.5). Catalysed by methylglutamate dehydrogenase subunit A: BLM14_14390, BLM14_24695; methylglutamate dehydrogenase subunit B: BLM14_05325, BLM14_24700; methylglutamate dehydrogenase subunit C: BLM14_05320, BLM14_24705; methylglutamate dehydrogenase subunit D: BLM14_05315, BLM14_24710.
- D-Gluconic acid <=> 6-Phospho-D-gluconate. ATP + D-Gluconic acid <=> ADP + 6-Phospho-D-gluconate (R01737, EC 2.7.1.12). Catalysed by gluconokinase: BLM14_02580, BLM14_23015.
- 2-Dehydro-3-deoxy-D-gluconate <=> (4S)-4,6-Dihydroxy-2,5-dioxohexanoate. 2-Dehydro-3-deoxy-D-gluconate + NAD+ <=> (4S)-4,6-Dihydroxy-2,5-dioxohexanoate + NADH + H+ (R01542, EC 1.1.1.127). Catalysed by 2-dehydro-3-deoxy-D-gluconate 5-dehydrogenase: BLM14_02720, BLM14_15210, BLM14_24465.
- L-Aspartate 4-semialdehyde <=> (2S,4S)-4-Hydroxy-2,3,4,5-tetrahydrodipicolinate. L-Aspartate 4-semialdehyde + Pyruvate <=> (2S,4S)-4-Hydroxy-2,3,4,5-tetrahydrodipicolinate + H2O (R10147, EC 4.3.3.7). Catalysed by 4-hydroxy-tetrahydrodipicolinate synthase: BLM14_11670, BLM14_19590, BLM14_23610, BLM14_24265, BLM14_25435, BLM14_26765.
- 3-Hydroxypimeloyl-CoA <=> 3-Oxopimeloyl-CoA. 3-Hydroxypimeloyl-CoA + NAD+ <=> 3-Oxopimeloyl-CoA + NADH + H+ (R05305, EC 1.1.1.35). Catalysed by 3-hydroxyacyl-CoA dehydrogenase / enoyl-CoA hydratase / 3-hydroxybutyryl-CoA epimerase: BLM14_15070; 3-hydroxyacyl-CoA dehydrogenase: BLM14_25560.
- Dimethylamine <=> Methylamine. Dimethylamine + H2O + Electron-transferring flavoprotein <=> Methylamine + Formaldehyde + Reduced electron-transferring flavoprotein (R01588, EC 1.5.8.1). Catalysed by dimethylamine/trimethylamine dehydrogenase: BLM14_27655.
- Trimethylamine <=> Dimethylamine. Trimethylamine + H2O + Electron-transferring flavoprotein <=> Dimethylamine + Formaldehyde + Reduced electron-transferring flavoprotein (R02511, EC 1.5.8.2). Catalysed by dimethylamine/trimethylamine dehydrogenase: BLM14_27655.
- Xanthine <=> Urate. Xanthine + NAD+ + H2O <=> Urate + NADH + H+ (R02103, EC 1.17.1.4). Catalysed by xanthine dehydrogenase YagR molybdenum-binding subunit: BLM14_03465; xanthine dehydrogenase YagS FAD-binding subunit: BLM14_03470; xanthine dehydrogenase small subunit: BLM14_12945, BLM14_23670; xanthine dehydrogenase large subunit: BLM14_12940, BLM14_23665; xanthine dehydrogenase YagT iron-sulfur-binding subunit: BLM14_03475.
- 5-Hydroxyisourate <=> 5-Hydroxy-2-oxo-4-ureido-2,5-dihydro-1H-imidazole-5-carboxylate. 5-Hydroxyisourate + H2O <=> 5-Hydroxy-2-oxo-4-ureido-2,5-dihydro-1H-imidazole-5-carboxylate (R06601, EC 3.5.2.17). Catalysed by 5-hydroxyisourate hydrolase: BLM14_12930, BLM14_23675.
- (S)-Allantoin <=> Allantoate. (S)-Allantoin + H2O <=> Allantoate (R02425, EC 3.5.2.5). Catalysed by allantoinase: BLM14_12960, BLM14_23680.

This pathway is Microbial metabolism in diverse environments - Phyllobacterium zundukense.
KEGG pathway pht01120
